Cardiolipin Biosynthesis CL(i-13:0/i-16:0/a-21:0/i-18:0) (SMP0058271, PW059196)

Organism: Homo sapiens
Category: Disease

Summary
Cardiolipin (CL) is an important component of the inner mitochondrial membrane where it constitutes about 20% of the total lipid composition. It is essential for the optimal function of numerous enzymes that are involved in mitochondrial energy metabolism. (Wikipedia) Cardiolipin biosynthesis occurs mainly in the mitochondria, but there also exists an alternative synthesis route for CDP-diacylglycerol that takes place in the endoplasmic reticulum. This second route may supplement this pathway. All membrane-localized enzymes are coloured dark green in the image. First, dihydroxyacetone phosphate (or glycerone phosphate) from glycolysis is used by the cytosolic enzyme glycerol-3-phosphate dehydrogenase [NAD(+)] to synthesize sn-glycerol 3-phosphate. Second, the mitochondrial outer membrane enzyme glycerol-3-phosphate acyltransferase esterifies an acyl-group to the sn-1 position of sn-glycerol 3-phosphate to form 1-acyl-sn-glycerol 3-phosphate (lysophosphatidic acid or LPA). Third, the enzyme 1-acyl-sn-glycerol-3-phosphate acyltransferase converts LPA into phosphatidic acid (PA or 1,2-diacyl-sn-glycerol 3-phosphate) by esterifying an acyl-group to the sn-2 position of the glycerol backbone. PA is then transferred to the inner mitochondrial membrane to continue cardiolipin synthesis. Fourth, magnesium-dependent phosphatidate cytidylyltransferase catalyzes the conversion of PA into CDP-diacylglycerol. Fifth, CDP-diacylglycerol--glycerol-3-phosphate 3-phosphatidyltransferase synthesizes phosphatidylglycerophosphate (PGP). Sixth, phosphatidylglycerophosphatase and protein-tyrosine phosphatase dephosphorylates PGP to form phosphatidylglycerol (PG). Last, cardiolipin synthase catalyzes the synthesis of cardiolipin by transferring a phosphatidyl group from a second CDP-diacylglycerol to PG. It requires a divalent metal cation cofactor. Newly synthesized cardiolipins undergo remodeling, a process carried out by the enzyme tafazzin. A mutated tafazzin gene disrupts this post-synthetic remodeling and causes Barth syndrome (BTHS), an X-linked human disease (PMID: 16973164). BTHS patients seem to lack acyl specificity and consequently, many potential cardiolipin species can exist (PMID: 16226238).

Reactions and transport
1. NADH + Dihydroxyacetone phosphate + Hydrogen Ion => NAD + Glycerol 3-phosphate; enzyme: Glycerol-3-phosphate dehydrogenase [NAD(+)], cytoplasmic (GPD1)
2. Isotridecanoyl-CoA + Glycerol 3-phosphate => Coenzyme A + LPA(i-13:0/0:0); enzyme: Glycerol-3-phosphate acyltransferase 1, mitochondrial (GPAM)
3. LPA(i-13:0/0:0) + Isohexadecanoyl-CoA => Coenzyme A + PA(i-13:0/i-16:0); enzyme: 1-acyl-sn-glycerol-3-phosphate acyltransferase epsilon (AGPAT5)
4. PA(i-13:0/i-16:0) + Cytidine triphosphate => CDP-DG(i-13:0/i-16:0) + Pyrophosphate; enzyme: Phosphatidate cytidylyltransferase 2 (CDS2); EC 2.7.7.41
5. CDP-DG(i-13:0/i-16:0) + Glycerol 3-phosphate => Cytidine monophosphate + PGP(i-13:0/i-16:0); enzyme: CDP-diacylglycerol--glycerol-3-phosphate 3-phosphatidyltransferase, mitochondrial (PGS1); EC 2.7.8.5
6. Water + PGP(i-13:0/i-16:0) => PG(i-13:0/i-16:0) + Phosphate; enzyme: Phosphatidylglycerophosphatase and protein-tyrosine phosphatase 1 (PTPMT1)
7. PG(i-13:0/i-16:0) + CDP-DG(a-21:0/i-18:0) => Cytidine monophosphate + CL(i-13:0/i-16:0/a-21:0/i-18:0); enzyme: Cardiolipin synthase (CRLS1)

Linked pathways
Glycolysis via Dihydroxyacetone phosphate

Proteins
Phosphatidate cytidylyltransferase 2 (CDS2, O95674); Cardiolipin synthase (CRLS1, Q9UJA2); CDP-diacylglycerol--glycerol-3-phosphate 3-phosphatidyltransferase, mitochondrial (PGS1, Q32NB8); Glycerol-3-phosphate acyltransferase 1, mitochondrial (GPAM, Q9HCL2); Glycerol-3-phosphate dehydrogenase [NAD(+)], cytoplasmic (GPD1, P21695); Phosphatidylglycerophosphatase and protein-tyrosine phosphatase 1 (PTPMT1, Q8WUK0); 1-acyl-sn-glycerol-3-phosphate acyltransferase epsilon (AGPAT5, Q9NUQ2)

Metabolites
CDP-DG(a-21:0/i-18:0); CDP-DG(i-13:0/i-16:0); CL(i-13:0/i-16:0/a-21:0/i-18:0); Coenzyme A; Cytidine monophosphate; Cytidine triphosphate; Dihydroxyacetone phosphate; Glycerol 3-phosphate; Hydrogen Ion; Isohexadecanoyl-CoA; Isotridecanoyl-CoA; LPA(i-13:0/0:0); NAD; NADH; PA(i-13:0/i-16:0); PG(i-13:0/i-16:0); PGP(i-13:0/i-16:0); Phosphate; Pyrophosphate; Water

References
PMID 16678169, PMID 21173190, PMID 22409430, PMID 18238778, PMID 16460752, PMID 24549054, PMID 7772607, PMID 14702039, PMID 17974005